One subsystem of EMBL GEMs Desulfovibrio piger, a genome-scale metabolic model of Desulfovibrio piger: 4 reactions and 2 genes.
The model file names no subsystems; reactions are grouped by the subsystem or pathway that their identifiers have in BiGG, VMH, KEGG or MetaCyc, so a group may be only a fragment of its pathway.

1. Nicotinate-mononucleotide adenylyltransferase, EC 6.3.5.1
   ATP + Deamino-NAD+ + L-Glutamine + H2O -> AMP + L-Glutamate + H+ + NAD+ + Diphosphate  (cytosol)
   Genes: WP_072334308.1

2. Purine nucleoside phosphorylase, EC 2.4.2.1
   Phosphate + N Ribosylnicotinamide C11H15N2O5 <-> H+ + Nicotinamide + Alpha-D-Ribose 1-phosphate  (cytosol)
   Genes: WP_072336479.1

3. Nucleotide phosphatase, EC 2.4.2.1
   H+ + Nicotinate + Alpha-D-Ribose 1-phosphate -> Phosphate + Nicotinate D-ribonucleoside  (cytosol)
   Genes: WP_072336479.1

4. Nicotinate D-ribonucleotide synthase (ATP), EC 2.7.1.173
   ATP + Nicotinate D-ribonucleoside -> ADP + H+ + Nicotinate D-ribonucleotide  (cytosol)

Subsystem: NAD Metabolism